One subsystem of Stanieria-Cyanosphaera (paromita98/RECONSTRUCTION-OF-GENOME-SCALE-METABOLIC-MODEL), a genome-scale metabolic model of Stanieria cyanosphaera: 10 reactions and 9 genes.

1. ATP:NAD+ 2'-phosphotransferase, EC 2.7.1.23
   ATP + NAD → H+ + ADP + NADP  (cytosol)
   Genes: NC_019748_1_163150_164061 or NC_019748_1_3612666_3611755

2. ATP:NADH 2'-phosphotransferase, EC 2.7.1.86, 2.7.1.96
   ATP + NADH → H+ + ADP + NADPH  (cytosol)

3. quinone reductase, EC 1.6.5.2
   H+ + NADH + Menaquinone 7 → NAD + mql7  (cytosol)

4. NADH:ubiquinone oxidoreductase, EC 1.6.5.9
   H+ + NADH + Q → NAD + QH2  (cytosol)
   Genes: NC_019748_1_1359953_1361935 and (NC_019748_1_2113898_2115049 or NC_019748_1_3245483_3243987 or NC_019748_1_378154_379506 or NC_019748_1_3796921_3798063 or NC_019748_1_4740778_4739333) and NC_019748_1_965586_964648

5. quinone reductase, EC 1.6.5.2
   H+ + NADH + 2-Demethylmenaquinone 8 → NAD + 2-Demethylmenaquinol 8  (cytosol)

6. NAD kinase (GTP), EC 2.7.1.23
   NAD + GTP → H+ + NADP + GDP  (cytosol)
   Genes: NC_019748_1_163150_164061 or NC_019748_1_3612666_3611755

7. NAD kinase (dATP), EC 2.7.1.23
   NAD + dATP → H+ + NADP + dADP  (cytosol)
   Genes: NC_019748_1_163150_164061 or NC_019748_1_3612666_3611755

8. NAD kinase (dGTP), EC 2.7.1.23
   NAD + dGTP → H+ + NADP + dGDP  (cytosol)
   Genes: NC_019748_1_163150_164061 or NC_019748_1_3612666_3611755

9. NAD kinase (dCTP), EC 2.7.1.23
   NAD + dCTP → H+ + NADP + dCDP  (cytosol)
   Genes: NC_019748_1_163150_164061 or NC_019748_1_3612666_3611755

10. NAD kinase (dTTP), EC 2.7.1.23
   NAD + TTP → H+ + NADP + dTDP  (cytosol)
   Genes: NC_019748_1_163150_164061 or NC_019748_1_3612666_3611755

Genes: NC_019748_1_163150_164061, NC_019748_1_3612666_3611755, NC_019748_1_1359953_1361935, NC_019748_1_2113898_2115049, NC_019748_1_3245483_3243987, NC_019748_1_378154_379506, NC_019748_1_3796921_3798063, NC_019748_1_4740778_4739333, NC_019748_1_965586_964648

Subsystem: NAD(P)/NADPH interconversion